One subsystem of AGORA 1.03 Roseburia inulinivorans DSM 16841, a genome-scale metabolic model of Roseburia inulinivorans DSM 16841: 3 reactions and 1 gene.

1. Myo-Inositol 1-Phosphatase, EC 3.1.3.25
   H2O + 1D-myo-inositol 1-phosphate(2-) → myo-inositol + phosphate  (cytosol)
   Genes: 622312.4.peg.3230

2. Myo-Inositol 3-Phosphatase, EC 3.1.3.25
   H2O + 1D-myo-inositol 3-phosphate(2-) → myo-inositol + phosphate  (cytosol)
   Genes: 622312.4.peg.3230

3. Myo-Inositol 4-Phosphatase, EC 3.1.3.25
   H2O + 1D-myo-inositol 4-phosphate(2-) → myo-inositol + phosphate  (cytosol)
   Genes: 622312.4.peg.3230

Subsystem: Inositol phosphate metabolism